N-acetyl-D-galactosamine degradation in an organism or community that the file does not name
Subsystem of output_orthofinder_from_IAI1 (PaulineGHG/aucomana), a genome-scale metabolic model of an organism or community that the file does not name. It holds 3 reactions and 12 genes.

1. N-acetylglucosamine-6-phosphate deacetylase
   H2O + N-acetyl-D-galactosamine 6-phosphate => D-galactosamine 6-phosphate + acetate  (cytosol)
   Genes: (UTI89_C0671) or (UTI89_C3566)

2. tagatose-6-phosphate ketose/aldose isomerase
   D-galactosamine 6-phosphate + H2O => D-tagatofuranose 6-phosphate + ammonium  (cytosol)
   Genes: UTI89_C3567 and UTI89_C1101

3. D-tagatose 1,6-bisphosphate aldolase 2
   D-tagatofuranose 1,6-bisphosphate => glycerone phosphate + D-glyceraldehyde 3-phosphate  (cytosol)
   Genes: (UTI89_C3568 and UTI89_C1100) or (UTI89_C4203 and UTI89_C2369 and UTI89_C4204 and UTI89_C3695) or (UTI89_C2368) or (UTI89_C3561)

Genes: UTI89_C0671, UTI89_C3566, UTI89_C3567, UTI89_C1101, UTI89_C3568, UTI89_C1100, UTI89_C4203, UTI89_C2369, UTI89_C4204, UTI89_C3695, UTI89_C2368, UTI89_C3561